A KEGG organism pathway
Organism: Pseudomonas entomophila (Prokaryotes > Bacteria > other Gammaproteobacteria > Pseudomonas)
Projected from a reference pathway through KEGG orthologs, so not all of it need apply to this organism.

Reaction sequence 1:
1) Pyruvate => (S)-2-Acetolactate. (S)-2-Acetolactate + CO2 <=> 2 Pyruvate (R00226, EC 2.2.1.6). Catalysed by acetolactate synthase I/II/III large subunit: PSEEN1319, PSEEN4350, ilvI (PSEEN4711); acetolactate synthase I/III small subunit: ilvH (PSEEN4710).
2) (S)-2-Acetolactate <=> 3-Hydroxy-3-methyl-2-oxobutanoic acid (R05071, EC 1.1.1.86). Catalysed by ketol-acid reductoisomerase: ilvC (PSEEN4709).
3) 3-Hydroxy-3-methyl-2-oxobutanoic acid => (R)-2,3-Dihydroxy-3-methylbutanoate. (R)-2,3-Dihydroxy-3-methylbutanoate + NADP+ <=> 3-Hydroxy-3-methyl-2-oxobutanoic acid + NADPH + H+ (R04440, EC 1.1.1.86). Catalysed by ketol-acid reductoisomerase: ilvC.
- Alternative to steps 2-3: (S)-2-Acetolactate => (R)-2,3-Dihydroxy-3-methylbutanoate. (R)-2,3-Dihydroxy-3-methylbutanoate + NADP+ <=> (S)-2-Acetolactate + NADPH + H+ (R04439, EC 1.1.1.86). Catalysed by ketol-acid reductoisomerase: ilvC.
4) (R)-2,3-Dihydroxy-3-methylbutanoate => 3-Methyl-2-oxobutanoic acid. (R)-2,3-Dihydroxy-3-methylbutanoate <=> 3-Methyl-2-oxobutanoic acid + H2O (R04441, EC 4.2.1.9). Catalysed by dihydroxy-acid dehydratase: ilvD (PSEEN0282).
5) 3-Methyl-2-oxobutanoic acid <=> L-Valine. L-Valine + 2-Oxoglutarate <=> 3-Methyl-2-oxobutanoic acid + L-Glutamate (R01214, EC 2.6.1.42). Catalysed by branched-chain amino acid aminotransferase: ilvE (PSEEN2090).
6) New starting compound: 2-Oxobutanoate => (S)-2-Aceto-2-hydroxybutanoate. Pyruvate + 2-Oxobutanoate <=> (S)-2-Aceto-2-hydroxybutanoate + CO2 (R08648, EC 2.2.1.6). Catalysed by acetolactate synthase I/II/III large subunit: PSEEN1319, PSEEN4350, ilvI; acetolactate synthase I/III small subunit: ilvH.
7) (S)-2-Aceto-2-hydroxybutanoate <=> (R)-3-Hydroxy-3-methyl-2-oxopentanoate (R05069, EC 1.1.1.86). Catalysed by ketol-acid reductoisomerase: ilvC.
8) (R)-3-Hydroxy-3-methyl-2-oxopentanoate => (R)-2,3-Dihydroxy-3-methylpentanoate. (R)-2,3-Dihydroxy-3-methylpentanoate + NADP+ <=> (R)-3-Hydroxy-3-methyl-2-oxopentanoate + NADPH + H+ (R05068, EC 1.1.1.86). Catalysed by ketol-acid reductoisomerase: ilvC.
9) (R)-2,3-Dihydroxy-3-methylpentanoate => (S)-3-Methyl-2-oxopentanoic acid. (R)-2,3-Dihydroxy-3-methylpentanoate <=> (S)-3-Methyl-2-oxopentanoic acid + H2O (R05070, EC 4.2.1.9). Catalysed by dihydroxy-acid dehydratase: ilvD.
10) (S)-3-Methyl-2-oxopentanoic acid <=> L-Isoleucine. L-Isoleucine + 2-Oxoglutarate <=> (S)-3-Methyl-2-oxopentanoic acid + L-Glutamate (R02199, EC 2.6.1.42). Catalysed by branched-chain amino acid aminotransferase: ilvE.

Reaction sequence 2:
1) Oxaloacetate + Acetyl-CoA => Citrate. Citrate + CoA <=> Acetyl-CoA + H2O + Oxaloacetate (R00351, EC 2.3.3.1, 2.3.3.5). Catalysed by citrate synthase: gltA (PSEEN3646); 2-methylcitrate synthase: prpC (PSEEN1903).
2) Citrate => Isocitrate. Citrate <=> cis-Aconitate + H2O (R01325, EC 4.2.1.3). Catalysed by aconitate hydratase 2 / 2-methylisocitrate dehydratase: acnB (PSEEN1908); aconitate hydratase A / 2-methylisocitrate dehydratase: acnA (PSEEN3756). Then: Isocitrate <=> cis-Aconitate + H2O (R01900, EC 4.2.1.3). Catalysed by aconitate hydratase 2 / 2-methylisocitrate dehydratase: acnB; aconitate hydratase A / 2-methylisocitrate dehydratase: acnA. Alternatively: Citrate <=> Isocitrate (R01324, EC 4.2.1.3). Catalysed by aconitate hydratase 2 / 2-methylisocitrate dehydratase: acnB; aconitate hydratase A / 2-methylisocitrate dehydratase: acnA.
3) Isocitrate => 2-Oxoglutarate. Isocitrate + NADP+ <=> Oxalosuccinate + NADPH + H+ (R01899, EC 1.1.1.42). Catalysed by isocitrate dehydrogenase: idh (PSEEN2202), icd (PSEEN2204). Then: Oxalosuccinate <=> 2-Oxoglutarate + CO2 (R00268, EC 1.1.1.42). Catalysed by isocitrate dehydrogenase: idh, icd. Alternatively: Isocitrate + NADP+ <=> 2-Oxoglutarate + CO2 + NADPH + H+ (R00267, EC 1.1.1.42). Catalysed by isocitrate dehydrogenase: idh, icd.

Reaction sequence 3:
1) L-Glutamate => N-Acetyl-L-glutamate. Acetyl-CoA + L-Glutamate <=> CoA + N-Acetyl-L-glutamate (R00259, EC 2.3.1.1). Catalysed by glutamate N-acetyltransferase / amino-acid N-acetyltransferase: argJ (PSEEN4476); amino-acid N-acetyltransferase: argA (PSEEN5300).
2) N-Acetyl-L-glutamate => N-Acetyl-L-glutamate 5-phosphate. ATP + N-Acetyl-L-glutamate <=> ADP + N-Acetyl-L-glutamate 5-phosphate (R02649, EC 2.7.2.8). Catalysed by acetylglutamate kinase: argB (PSEEN5435).
3) N-Acetyl-L-glutamate 5-phosphate => N-Acetyl-L-glutamate 5-semialdehyde. N-Acetyl-L-glutamate 5-semialdehyde + Orthophosphate + NADP+ <=> N-Acetyl-L-glutamate 5-phosphate + NADPH + H+ (R03443, EC 1.2.1.38). Catalysed by N-acetyl-gamma-glutamyl-phosphate reductase: argC (PSEEN0460), PSEEN1929.
4) N-Acetyl-L-glutamate 5-semialdehyde => N-Acetylornithine. N-Acetylornithine + 2-Oxoglutarate <=> N-Acetyl-L-glutamate 5-semialdehyde + L-Glutamate (R02283, EC 2.6.1.11). Catalysed by acetylornithine/N-succinyldiaminopimelate aminotransferase: PSEEN5110.
5) N-Acetylornithine => L-Ornithine. N-Acetylornithine + H2O <=> Acetate + L-Ornithine (R00669, EC 3.5.1.16). Catalysed by acetylornithine deacetylase: PSEEN2650, argE (PSEEN5301). Alternatively: N-Acetylornithine + L-Glutamate <=> L-Ornithine + N-Acetyl-L-glutamate (R02282, EC 2.3.1.35). Catalysed by glutamate N-acetyltransferase / amino-acid N-acetyltransferase: argJ.

Reaction sequence 4:
1) 3-Methyl-2-oxobutanoic acid + Acetyl-CoA => alpha-Isopropylmalate. alpha-Isopropylmalate + CoA <=> Acetyl-CoA + 3-Methyl-2-oxobutanoic acid + H2O (R01213, EC 2.3.3.13). Catalysed by 2-isopropylmalate synthase: leuA (PSEEN4399).
2) alpha-Isopropylmalate => (2R,3S)-3-Isopropylmalate. alpha-Isopropylmalate <=> 2-Isopropylmaleate + H2O (R03968, EC 4.2.1.33). Catalysed by 3-isopropylmalate/(R)-2-methylmalate dehydratase large subunit: leuC (PSEEN1650); 3-isopropylmalate/(R)-2-methylmalate dehydratase small subunit: leuD (PSEEN1651). Then: (2R,3S)-3-Isopropylmalate <=> 2-Isopropylmaleate + H2O (R04001, EC 4.2.1.33). Catalysed by 3-isopropylmalate/(R)-2-methylmalate dehydratase large subunit: leuC; 3-isopropylmalate/(R)-2-methylmalate dehydratase small subunit: leuD.
3) (2R,3S)-3-Isopropylmalate => 4-Methyl-2-oxopentanoate. (2R,3S)-3-Isopropylmalate + NAD+ <=> (2S)-2-Isopropyl-3-oxosuccinate + NADH + H+ (R04426, EC 1.1.1.85). Catalysed by 3-isopropylmalate dehydrogenase: leuB (PSEEN1652). Then: 4-Methyl-2-oxopentanoate + CO2 <=> (2S)-2-Isopropyl-3-oxosuccinate (R01652). Non-enzymatic.

Reaction sequence 5 (genes listed for only part of it):
1) L-Aspartate => 4-Phospho-L-aspartate. ATP + L-Aspartate <=> ADP + 4-Phospho-L-aspartate (R00480, EC 2.7.2.4). Catalysed by aspartate kinase: PSEEN3874.
2) 4-Phospho-L-aspartate => L-Aspartate 4-semialdehyde. L-Aspartate 4-semialdehyde + Orthophosphate + NADP+ <=> 4-Phospho-L-aspartate + NADPH + H+ (R02291, EC 1.2.1.11). Catalysed by aspartate-semialdehyde dehydrogenase: asd (PSEEN1653).
3) L-Aspartate 4-semialdehyde => L-2,4-Diaminobutanoate. L-Glutamate + L-Aspartate 4-semialdehyde <=> 2-Oxoglutarate + L-2,4-Diaminobutanoate (R06977, EC 2.6.1.76). Catalysed by diaminobutyrate-2-oxoglutarate transaminase: dat (PSEEN3669).
4) L-2,4-Diaminobutanoate => N(gamma)-Acetyldiaminobutyrate. Reaction R06978. No gene is listed for this step.
5) N(gamma)-Acetyldiaminobutyrate => Ectoine. Reaction R06979. No gene is listed for this step.

Reaction sequence 6 (genes listed for only part of it):
1) Pyruvate => (R)-2-Methylmalate. Reaction R07399. No gene is listed for this step.
2) (R)-2-Methylmalate => 2-Methylmaleate. (R)-2-Methylmalate <=> 2-Methylmaleate + H2O (R03896, EC 4.2.1.35). Catalysed by 3-isopropylmalate/(R)-2-methylmalate dehydratase large subunit: leuC; 3-isopropylmalate/(R)-2-methylmalate dehydratase small subunit: leuD.
3) 2-Methylmaleate => D-erythro-3-Methylmalate. 2-Methylmaleate + H2O <=> D-erythro-3-Methylmalate (R03898, EC 4.2.1.35). Catalysed by 3-isopropylmalate/(R)-2-methylmalate dehydratase large subunit: leuC; 3-isopropylmalate/(R)-2-methylmalate dehydratase small subunit: leuD.
4) D-erythro-3-Methylmalate => 2-Oxobutanoate. 2-Oxobutanoate + CO2 + NADH + H+ <=> D-erythro-3-Methylmalate + NAD+ (R00994, EC 1.1.1.85). Catalysed by 3-isopropylmalate dehydrogenase: leuB.

Further reactions:
- 2-Oxoglutarate <=> L-Glutamate. L-Alanine + 2-Oxoglutarate <=> Pyruvate + L-Glutamate (R00258, EC 2.6.1.2). Catalysed by alanine-synthesizing transaminase: PSEEN1583.
- Links 2-Oxoglutarate + L-Phenylalanine and L-Glutamate + Phenylpyruvate. L-Phenylalanine + 2-Oxoglutarate <=> Phenylpyruvate + L-Glutamate (R00694, EC 2.6.1.1). Catalysed by aspartate aminotransferase: PSEEN3954; aspartate aminotransferase: phhC (PSEEN3894).
- Links 2-Oxoglutarate + L-Tyrosine and L-Glutamate + 3-(4-Hydroxyphenyl)pyruvate. L-Tyrosine + 2-Oxoglutarate <=> 3-(4-Hydroxyphenyl)pyruvate + L-Glutamate (R00734, EC 2.6.1.1). Catalysed by aspartate aminotransferase: PSEEN3954; aspartate aminotransferase: phhC.
- 2-Oxoglutarate => Succinyl-CoA. 2-Oxoglutarate + CoA + NAD+ <=> Succinyl-CoA + CO2 + NADH + H+ (R08549, EC 1.2.1.105). Catalysed by 2-oxoglutarate dehydrogenase E1 component: sucA (PSEEN3640); dihydrolipoyl dehydrogenase: lpd (PSEEN3638), lpdV (PSEEN3856), lpd3 (PSEEN5519); 2-oxoglutarate dehydrogenase E2 component (dihydrolipoamide succinyltransferase): sucB (PSEEN3639).
- 2-Oxoadipate => Glutaryl-CoA. 2-Oxoadipate + CoA + NAD+ <=> Glutaryl-CoA + CO2 + NADH + H+ (R01933, EC 1.2.1.-). Catalysed by dihydrolipoyl dehydrogenase: lpd, lpdV, lpd3; 2-oxoglutarate dehydrogenase E2 component (dihydrolipoamide succinyltransferase): sucB.
- Pyruvate => Acetyl-CoA. Pyruvate + CoA + NAD+ <=> Acetyl-CoA + CO2 + NADH + H+ (R00209, EC 1.2.1.104). Catalysed by pyruvate dehydrogenase E1 component: mdeB (PSEEN4514), aceE (PSEEN5145); dihydrolipoyl dehydrogenase: lpd, lpdV, lpd3; pyruvate dehydrogenase E2 component (dihydrolipoyllysine-residue acetyltransferase): aceF (PSEEN5146).
- 3-Methyl-2-oxobutanoic acid => 2-Methylpropanoyl-CoA. 3-Methyl-2-oxobutanoic acid + CoA + NAD+ <=> 2-Methylpropanoyl-CoA + CO2 + NADH + H+ (R01210, EC 1.2.1.25). Catalysed by 2-oxoisovalerate dehydrogenase E1 component subunit alpha: bkdA1 (PSEEN3853); 2-oxoisovalerate dehydrogenase E1 component subunit beta: bkdA2 (PSEEN3854); dihydrolipoyl dehydrogenase: lpd, lpdV, lpd3; 2-oxoisovalerate dehydrogenase E2 component (dihydrolipoyl transacylase): bkdB (PSEEN3855).
- 2-Oxobutanoate <=> (S)-2-Aminobutanoate. (S)-2-Aminobutanoate + 2-Oxoglutarate <=> 2-Oxobutanoate + L-Glutamate (R10991, EC 2.6.1.42). Catalysed by branched-chain amino acid aminotransferase: ilvE.
- (S)-3-Methyl-2-oxopentanoic acid => (S)-2-Methylbutanoyl-CoA. (S)-3-Methyl-2-oxopentanoic acid + CoA + NAD+ <=> (S)-2-Methylbutanoyl-CoA + CO2 + NADH + H+ (R03171, EC 1.2.1.25). Catalysed by 2-oxoisovalerate dehydrogenase E1 component subunit alpha: bkdA1; 2-oxoisovalerate dehydrogenase E1 component subunit beta: bkdA2; dihydrolipoyl dehydrogenase: lpd, lpdV, lpd3; 2-oxoisovalerate dehydrogenase E2 component (dihydrolipoyl transacylase): bkdB.
- Oxaloacetate <=> L-Aspartate. L-Aspartate + 2-Oxoglutarate <=> Oxaloacetate + L-Glutamate (R00355, EC 2.6.1.1). Catalysed by aspartate aminotransferase: PSEEN3954; aspartate aminotransferase: phhC.
- alpha-Isopropylmalate => (2R,3S)-3-Isopropylmalate. (2R,3S)-3-Isopropylmalate <=> alpha-Isopropylmalate (R10170, EC 4.2.1.33). Catalysed by 3-isopropylmalate/(R)-2-methylmalate dehydratase large subunit: leuC; 3-isopropylmalate/(R)-2-methylmalate dehydratase small subunit: leuD.
- (2R,3S)-3-Isopropylmalate => 4-Methyl-2-oxopentanoate. (2R,3S)-3-Isopropylmalate + NAD+ <=> 4-Methyl-2-oxopentanoate + CO2 + NADH + H+ (R10052, EC 1.1.1.85). Catalysed by 3-isopropylmalate dehydrogenase: leuB.
- 4-Methyl-2-oxopentanoate <=> L-Leucine. L-Leucine + 2-Oxoglutarate <=> 4-Methyl-2-oxopentanoate + L-Glutamate (R01090, EC 2.6.1.42). Catalysed by branched-chain amino acid aminotransferase: ilvE.
- 4-Methyl-2-oxopentanoate => 3-Methylbutanoyl-CoA. 4-Methyl-2-oxopentanoate + CoA + NAD+ <=> 3-Methylbutanoyl-CoA + CO2 + NADH + H+ (R01651, EC 1.2.1.25). Catalysed by 2-oxoisovalerate dehydrogenase E1 component subunit alpha: bkdA1; 2-oxoisovalerate dehydrogenase E1 component subunit beta: bkdA2; dihydrolipoyl dehydrogenase: lpd, lpdV, lpd3; 2-oxoisovalerate dehydrogenase E2 component (dihydrolipoyl transacylase): bkdB.
- 2-(2'-Methylthio)ethylmalic acid <=> 3-(2'-Methylthio)ethylmalic acid (R08620, EC 4.2.1.170). Catalysed by 3-isopropylmalate/(R)-2-methylmalate dehydratase large subunit: leuC.
- Links 2-Oxo-5-methylthiopentanoic acid and Homomethionine. 2-Oxo-5-methylthiopentanoic acid + L-Amino acid <=> Homomethionine + 2-Oxo acid (R08622, EC 2.6.1.-). Catalysed by branched-chain amino acid aminotransferase: ilvE.
- 2-(3'-Methylthio)propylmalic acid <=> 3-(3'-Methylthio)propylmalic acid (R08624, EC 4.2.1.170). Catalysed by 3-isopropylmalate/(R)-2-methylmalate dehydratase large subunit: leuC.
- Links 2-Oxo-6-methylthiohexanoic acid and Dihomomethionine. 2-Oxo-6-methylthiohexanoic acid + L-Amino acid <=> Dihomomethionine + 2-Oxo acid (R08626, EC 2.6.1.-). Catalysed by branched-chain amino acid aminotransferase: ilvE.
- 2-(4'-Methylthio)butylmalic acid <=> 3-(4'-Methylthio)butylmalic acid (R08628, EC 4.2.1.170). Catalysed by 3-isopropylmalate/(R)-2-methylmalate dehydratase large subunit: leuC.
- 2-(5'-Methylthio)pentylmalic acid <=> 3-(5'-Methylthio)pentylmalic acid (R08634, EC 4.2.1.170). Catalysed by 3-isopropylmalate/(R)-2-methylmalate dehydratase large subunit: leuC.
- 2-(6'-Methylthio)hexylmalic acid <=> 3-(6'-Methylthio)hexylmalic acid (R08641, EC 4.2.1.170). Catalysed by 3-isopropylmalate/(R)-2-methylmalate dehydratase large subunit: leuC.
- 2-(7'-Methylthio)heptylmalic acid <=> 3-(7'-Methylthio)heptylmalic acid (R08645, EC 4.2.1.170). Catalysed by 3-isopropylmalate/(R)-2-methylmalate dehydratase large subunit: leuC.

This pathway is 2-Oxocarboxylic acid metabolism - Pseudomonas entomophila.
KEGG pathway pen01210
Class: Pathway map

Modules complete in this genome:
- Valine/isoleucine biosynthesis, pyruvate => valine / 2-oxobutanoate => isoleucine (M00019)
- Ornithine biosynthesis, glutamate => ornithine (M00028)
- Citrate cycle, first carbon oxidation, oxaloacetate => 2-oxoglutarate (M00010)
- Citrate cycle, second carbon oxidation, 2-oxoglutarate => oxaloacetate (M00011)
- Leucine biosynthesis, 2-oxoisovalerate => 2-oxoisocaproate (M00432)
- Pyruvate oxidation, pyruvate => acetyl-CoA (M00307)
